Fischerella-sp-NIES-3754 (paromita98/RECONSTRUCTION-OF-GENOME-SCALE-METABOLIC-MODEL): nicotine biosynthesis
Organism: an organism or community that the file does not name
5 reactions and 3 genes.

1. L-Aspartic acid:oxygen oxidoreductase (deaminating) (rxn00262_c0), EC 1.4.3.16
   H2O + O2 + L-Aspartate → H2O2 + NH3 + Oxaloacetate  (cytosol)
   Genes: NZ_AP017305_1_168505_170115 or NZ_AP017305_1_199054_200775
   KEGG R00357; MetaNetX MNXR96088

2. L-aspartate:oxygen oxidoreductase (rxn00338_c0), EC 1.4.3.16
   O2 + L-Aspartate → H+ + H2O2 + Iminoaspartate  (cytosol)
   Genes: NZ_AP017305_1_168505_170115 or NZ_AP017305_1_199054_200775
   KEGG R00481; MetaNetX MNXR96094

3. glycerone phosphate:iminosuccinate alkyltransferase (cyclizing) (rxn02988_c0), EC 2.5.1.72
   Iminoaspartate + Glycerone-phosphate → 2 H2O + Phosphate + Quinolinate  (cytosol)
   Genes: NZ_AP017305_1_2406013_2406981
   KEGG R04292; MetaNetX MNXR103400

4. Nicotinate-nucleotide:pyrophosphate phosphoribosyltransferase (carboxylating) (rxn02402_c0), EC 2.4.2.19
   H+ + PRPP + Quinolinate → PPi + CO2 + Nicotinate ribonucleotide  (cytosol)
   KEGG R03348; MetaNetX MNXR101980

5. L-aspartate : fumarate oxidoreductase (deaminating) (rxn08168_c0), EC 1.4.3.16
   L-Aspartate + Fumarate → H+ + Succinate + Iminoaspartate  (cytosol)
   Genes: NZ_AP017305_1_168505_170115 or NZ_AP017305_1_199054_200775

Genes: NZ_AP017305_1_168505_170115, NZ_AP017305_1_199054_200775, NZ_AP017305_1_2406013_2406981